A KEGG organism pathway
Organism: Chromobacterium sp. Rain0013 (Prokaryotes > Bacteria > Betaproteobacteria > Chromobacterium)
Genes are placed on KEGG's reference pathway by orthology. The organism may not use every step.
Only part of this genome's gene assignments is listed here.

Reactions:
6-(Hydroxymethyl)-7,8-dihydropterin => 6-Hydroxymethyl-7,8-dihydropterin diphosphate. ATP + 6-(Hydroxymethyl)-7,8-dihydropterin <=> AMP + 6-Hydroxymethyl-7,8-dihydropterin diphosphate (R03503, EC 2.7.6.3). Catalysed by 2-amino-4-hydroxy-6-hydroxymethyldihydropteridine diphosphokinase: folK (DXT74_18310).
6-(Hydroxymethyl)-7,8-dihydropterin => Dihydropteroate. 6-(Hydroxymethyl)-7,8-dihydropterin + 4-Aminobenzoate <=> Dihydropteroate + H2O (R03066, EC 2.5.1.15). Catalysed by dihydropteroate synthase: folP (DXT74_06875).
6-Hydroxymethyl-7,8-dihydropterin diphosphate => Dihydropteroate. 6-Hydroxymethyl-7,8-dihydropterin diphosphate + 4-Aminobenzoate <=> Diphosphate + Dihydropteroate (R03067, EC 2.5.1.15). Catalysed by dihydropteroate synthase: folP.
GTP => 2,5-Diamino-6-(5-phospho-D-ribosylamino)pyrimidin-4(3H)-one. GTP + 4 H2O <=> Formate + 2,5-Diamino-6-(5-phospho-D-ribosylamino)pyrimidin-4(3H)-one + 2 Orthophosphate (R00425, EC 3.5.4.25). Catalysed by GTP cyclohydrolase II: ribA (DXT74_12680).
6-Carboxy-5,6,7,8-tetrahydropterin => 7-Carboxy-7-carbaguanine. 6-Carboxy-5,6,7,8-tetrahydropterin <=> 7-Carboxy-7-carbaguanine + Ammonia (R10002, EC 4.3.99.3). Catalysed by 7-carboxy-7-deazaguanine synthase: queE (DXT74_10165).
7-Carboxy-7-carbaguanine => 7-Cyano-7-carbaguanine. 2 ATP + Ammonia + 7-Carboxy-7-carbaguanine <=> 2 AMP + 2 Diphosphate + 7-Cyano-7-carbaguanine (R09978, EC 6.3.4.20). Catalysed by 7-cyano-7-deazaguanine synthase: queC (DXT74_10175).
GTP => (8S)-3',8-Cyclo-7,8-dihydroguanosine 5'-triphosphate. GTP + S-Adenosyl-L-methionine + Reduced acceptor <=> (8S)-3',8-Cyclo-7,8-dihydroguanosine 5'-triphosphate + 5'-Deoxyadenosine + L-Methionine + Acceptor (R09394, EC 4.1.99.22). Catalysed by GTP 3',8-cyclase: moaA (DXT74_19015).
(8S)-3',8-Cyclo-7,8-dihydroguanosine 5'-triphosphate => Precursor Z. (8S)-3',8-Cyclo-7,8-dihydroguanosine 5'-triphosphate + H2O <=> Precursor Z + Diphosphate (R11372, EC 4.6.1.17). Catalysed by cyclic pyranopterin monophosphate synthase: moaC (DXT74_01215).

The pathway described above: Folate biosynthesis - Chromobacterium sp. Rain0013
KEGG pathway chru00790
Class: Metabolism > Metabolism of cofactors and vitamins

Modules complete in this genome:
PreQ1 biosynthesis, GTP => 7-Aminomethyl-7-deazaguanine (M00988)
